One subsystem of LPL_RA9 (Devlin-Moyer/macaw), a genome-scale metabolic model of Lactiplantibacillus plantarum WCFS1: 13 reactions and 22 genes.

reaction | equation | compartment | EC | gene rule | PMID
phosphoglycerate kinase;3-phosphoglycerate kinase | ATP + 3-phospho-D-glycerate <-> ADP + 3-phospho-D-glyceroyl-phosphate | system | 2.7.2.3 | lp_0790 | -
glyceraldehyde-3-phosphate dehydrogenase;glyceraldehyde 3-phosphate dehydrogenase;NAD+-dependent glyceraldehyde-3-phosphate dehydrogenase;NAD-dependent glyceraldehyde-3-phosphate dehydrogenase | D-glyceraldehyde 3-phosphate + NAD+ + phosphate <-> 3-phospho-D-glyceroyl-phosphate + NADH + H+ | system | 1.2.1.12 | lp_0789 | -
enolase;phosphoglycerate enolase;phosphopyruvate hydratase | 2-phospho-D-glycerate <-> phosphoenolpyruvate + H2O | system | 4.2.1.11 | lp_0792 or lp_1920 | -
pyruvate kinase | ADP + phosphoenolpyruvate + H+ -> ATP + pyruvate | system | 2.7.1.40 | lp_1897 | -
L-lactate dehydrogenase | (S)-lactate + NAD+ <-> NADH + H+ + pyruvate | system | 1.1.1.27 | lp_0350 or lp_0537 or lp_1101 or lp_1245 or lp_2349 | -
alpha-D-glucopyranose 6-kinase;ATP:D-glucose 6-phosphotransferase;glucokinase;hexokinase | ATP + D-Glucose -> ADP + D-glucose-6-phosphate + H+ | system | 2.7.1.1, 2.7.1.2 | lp_1573 | -
phosphoglucose isomerase;glucose-6-phosphate isomerase;Glucose-6-phosphate isomerase;glucose 6-phosphate isomerase;phosphohexose isomerase | D-glucose-6-phosphate <-> beta-D-fructofuranose 6-phosphate | system | 5.3.1.9 | lp_2502 | -
D-fructose-6-phosphate D-erythrose-4-phosphate-lyase (adding phosphate acetyl-phosphate-forming);fructose-6-phosphate phosphoketolase;D-fructose 6-phosphate phosphoketolase | beta-D-fructofuranose 6-phosphate + phosphate -> acetyl phosphate + D-erythrose 4-phosphate + H2O | system | 4.1.2.22 | lp_2659 or lp_3551 | -
acetate kinase | acetate + ATP <-> acetyl phosphate + ADP | system | 2.7.2.1 | lp_0210 or lp_0310 or lp_2242 | -
ribulose phosphate 3-epimerase;ribulose-phosphate 3-epimerase;pentose-5-phosphate 3-epimerase | D-ribulose 5-phosphate <-> D-xylulose 5-phosphate | system | 5.1.3.1 | lp_1621 | -
sedoheptulose-7-phosphate:D-glyceraldehyde-3-phosphate glycoaldehyde transferase;transketolase | Sedoheptulose7-phosphate + D-glyceraldehyde 3-phosphate <-> ribose-5-phosphate + D-xylulose 5-phosphate | system | 2.2.1.1 | lp_1083 or lp_3135 or lp_3538 | -
ribose-5-phosphate isomerase A;ribose 5-phosphate isomerase | ribose-5-phosphate <-> D-ribulose 5-phosphate | system | 5.3.1.6 | lp_0602 | -
D-xylulose-5-phosphate D-glyceraldehyde-3-phosphate-lyase (adding phosphate acetyl-phosphate-forming);D-xylulose 5-phosphate phosphoketolase;xylulose-5-phosphate phosphoketolase | phosphate + D-xylulose 5-phosphate -> acetyl phosphate + D-glyceraldehyde 3-phosphate + H2O | system | 4.1.2.9 | lp_2659 or lp_3551 | -

Genes: lp_0790, lp_1621, lp_1083, lp_3135, lp_3538, lp_2502, lp_0792, lp_1920, lp_1573, lp_0210, lp_0310, lp_2242, lp_2659, lp_3551, lp_0602, lp_1897, lp_0789, lp_0350, lp_0537, lp_1101, lp_1245, lp_2349

Subsystem: Bifidobacterium shunt